bg11-EX_photon_e127.48-EX_fe2_e6.61eminus05-EX_fe3_e6.02eminus05-wt_28h_mv_30Context_Model (extrevaro/e-merlin): Galactolipids metabolism
Organism: an organism or community that the file does not name
23 reactions and 2 genes.
The model file names no subsystems; reactions are grouped by the subsystem or pathway that their identifiers have in BiGG, VMH, KEGG or MetaCyc, so a group may be only a fragment of its pathway.

1. UDPgalactose 1,2-diacylglycerol 3-beta-D-galactosyltransferase (n-C16 0) (MGDG160)
   UDPgalactose + 1,2-Diacyl-sn-glycerol (dihexadecanoyl, n-C16:0) -> H+ + 1,2-Diacyl-3-beta-D-galactosyl-sn-glycerol (n-C16) + UDP C9H11N2O12P2  (cytosol)
   Genes: SGL_RS09310

2. Digalactosyldiacylglycerol synthase (n-C16 0) (DGDG160)
   UDPgalactose + 1,2-Diacyl-3-beta-D-galactosyl-sn-glycerol (n-C16) -> Digalactosyl-diacylglycerol(n-C16) + UDP C9H11N2O12P2  (cytosol)
   Genes: SGL_RS09310

3. UDPgalactose 1,2-diacylglycerol 3-beta-D-galactosyltransferase (n-C16 1) (MGDG161)
   UDPgalactose + 1,2-Diacyl-sn-glycerol (dihexadec-9-enoyl, n-C16:1) -> H+ + UDP C9H11N2O12P2 + 1,2-Diacyl-3-beta-D-galactosyl-sn-glycerol (n-C16 1)  (cytosol)
   Genes: SGL_RS09310

4. Digalactosyldiacylglycerol synthase (n-C16 1) (DGDG161)
   UDPgalactose + 1,2-Diacyl-3-beta-D-galactosyl-sn-glycerol (n-C16 1) -> Digalactosyl-diacylglycerol(n-C16 1) + UDP C9H11N2O12P2  (cytosol)
   Genes: SGL_RS09310

5. UDPgalactose 1,2-diacylglycerol 3-beta-D-galactosyltransferase (n-C18 0) (MGDG180)
   UDPgalactose + 1,2-Diacyl-sn-glycerol (dioctadecanoyl, n-C18:0) -> H+ + 1,2-Diacyl-3-beta-D-galactosyl-sn-glycerol (n-C18 0) + UDP C9H11N2O12P2  (cytosol)
   Genes: SGL_RS09310

6. Digalactosyldiacylglycerol synthase (n-C18 0) (DGDG180)
   1,2-Diacyl-3-beta-D-galactosyl-sn-glycerol (n-C18 0) + UDPgalactose -> Digalactosyl-diacylglycerol(n-C18 0) + UDP C9H11N2O12P2  (cytosol)
   Genes: SGL_RS09310

7. UDPgalactose 1,2-diacylglycerol 3-beta-D-galactosyltransferase (n-C18 1) (MGDG181)
   UDPgalactose + 1,2-Diacyl-sn-glycerol (dioctadec-11-enoyl, n-C18:1) -> H+ + 1,2-Diacyl-3-beta-D-galactosyl-sn-glycerol (n-C18 1) + UDP C9H11N2O12P2  (cytosol)
   Genes: SGL_RS09310

8. Digalactosyldiacylglycerol synthase (n-C18 1) (DGDG181)
   1,2-Diacyl-3-beta-D-galactosyl-sn-glycerol (n-C18 1) + UDPgalactose -> Digalactosyl-diacylglycerol(n-C18 1) + UDP C9H11N2O12P2  (cytosol)
   Genes: SGL_RS09310

9. Phosphatidate phosphatase (n-C18 1) (PAPA181_9)
   H2O + 1,2-dioctadec-9-enoyl-sn-glycerol 3-phosphate -> Phosphate + 1,2-Diacyl-sn-glycerol (dioctadec-9-enoyl, n-C18 1)  (cytosol)
   Genes: SGL_RS14980

10. UDPgalactose 1,2-diacylglycerol 3-beta-D-galactosyltransferase (n-C18 1) (MGDG181_9)
   UDPgalactose + 1,2-Diacyl-sn-glycerol (dioctadec-9-enoyl, n-C18 1) -> H+ + 1,2-Diacyl-3-beta-D-galactosyl-sn-glycerol (n-C18 1) + UDP C9H11N2O12P2  (cytosol)
   Genes: SGL_RS09310

11. Digalactosyldiacylglycerol synthase (n-C18 1) (DGDG181_9)
   1,2-Diacyl-3-beta-D-galactosyl-sn-glycerol (n-C18 1) + UDPgalactose -> Digalactosyl-diacylglycerol(n-C18 1) + UDP C9H11N2O12P2  (cytosol)
   Genes: SGL_RS09310

12. Phosphatidate phosphatase (n-C18 2) (PAPA182_9_12)
   H2O + 1,2-dioctadec-9-12-dienoyl-sn-glycerol 3-phosphate -> Phosphate + 1,2-Diacyl-sn-glycerol (dioctadec-9-12-dienoyl, n-C18 2)  (cytosol)
   Genes: SGL_RS14980

13. UDPgalactose 1,2-diacylglycerol 3-beta-D-galactosyltransferase (n-C18 2) (MGDG182_9_12)
   UDPgalactose + 1,2-Diacyl-sn-glycerol (dioctadec-9-12-dienoyl, n-C18 2) -> H+ + 1,2-Diacyl-3-beta-D-galactosyl-sn-glycerol (n-C18 2) + UDP C9H11N2O12P2  (cytosol)
   Genes: SGL_RS09310

14. Digalactosyldiacylglycerol synthase (n-C18 2) (DGDG182_9_12)
   1,2-Diacyl-3-beta-D-galactosyl-sn-glycerol (n-C18 2) + UDPgalactose -> Digalactosyl-diacylglycerol(n-C18 2) + UDP C9H11N2O12P2  (cytosol)
   Genes: SGL_RS09310

15. Phosphatidate phosphatase (n-C18 3) (PAPA183_6_9_12)
   H2O + 1,2-dioctadec-6-9-12-trienoyl-sn-glycerol 3-phosphate -> Phosphate + 1,2-Diacyl-sn-glycerol (dioctadec-6-9-12-trienoyl, n-C18 3)  (cytosol)
   Genes: SGL_RS14980

16. UDPgalactose 1,2-diacylglycerol 3-beta-D-galactosyltransferase (n-C18 3) (MGDG183_6_9_12)
   UDPgalactose + 1,2-Diacyl-sn-glycerol (dioctadec-6-9-12-trienoyl, n-C18 3) -> H+ + 1,2-Diacyl-3-beta-D-galactosyl-sn-glycerol (n-C18 3) + UDP C9H11N2O12P2  (cytosol)
   Genes: SGL_RS09310

17. Digalactosyldiacylglycerol synthase (n-C18 3) (DGDG183_6_9_12)
   1,2-Diacyl-3-beta-D-galactosyl-sn-glycerol (n-C18 3) + UDPgalactose -> Digalactosyl-diacylglycerol(n-C18 3) + UDP C9H11N2O12P2  (cytosol)
   Genes: SGL_RS09310

18. Phosphatidate phosphatase (n-C18 3) (PAPA183_9_12_15)
   H2O + 1,2-dioctadec-9-12-15-trienoyl-sn-glycerol 3-phosphate -> Phosphate + 1,2-Diacyl-sn-glycerol (dioctadec-9-12-15-trienoyl, n-C18 3)  (cytosol)
   Genes: SGL_RS14980

19. UDPgalactose 1,2-diacylglycerol 3-beta-D-galactosyltransferase (n-C18 3) (MGDG183_9_12_15)
   UDPgalactose + 1,2-Diacyl-sn-glycerol (dioctadec-9-12-15-trienoyl, n-C18 3) -> H+ + 1,2-Diacyl-3-beta-D-galactosyl-sn-glycerol (n-C18 3) + UDP C9H11N2O12P2  (cytosol)
   Genes: SGL_RS09310

20. Digalactosyldiacylglycerol synthase (n-C18 3) (DGDG183_9_12_15)
   1,2-Diacyl-3-beta-D-galactosyl-sn-glycerol (n-C18 3) + UDPgalactose -> Digalactosyl-diacylglycerol(n-C18 3) + UDP C9H11N2O12P2  (cytosol)
   Genes: SGL_RS09310

21. Phosphatidate phosphatase (n-C18 4) (PAPA184_6_9_12_15)
   H2O + 1,2-dioctadec-6-9-12-15-tetraenoyl-sn-glycerol 3-phosphate -> Phosphate + 1,2-Diacyl-sn-glycerol (dioctadec-6-9-12-15-tetraenoyl, n-C18 4)  (cytosol)
   Genes: SGL_RS14980

22. UDPgalactose 1,2-diacylglycerol 3-beta-D-galactosyltransferase (n-C18 4) (MGDG184_6_9_12_15)
   UDPgalactose + 1,2-Diacyl-sn-glycerol (dioctadec-6-9-12-15-tetraenoyl, n-C18 4) -> H+ + 1,2-Diacyl-3-beta-D-galactosyl-sn-glycerol (n-C18 4) + UDP C9H11N2O12P2  (cytosol)
   Genes: SGL_RS09310

23. Digalactosyldiacylglycerol synthase (n-C18 4) (DGDG184_6_9_12_15)
   1,2-Diacyl-3-beta-D-galactosyl-sn-glycerol (n-C18 4) + UDPgalactose -> Digalactosyl-diacylglycerol(n-C18 4) + UDP C9H11N2O12P2  (cytosol)
   Genes: SGL_RS09310

Genes: SGL_RS09310, SGL_RS14980